KBase model GCF_000513295.1: Nicotinate and nicotinamide metabolism
Organism: Magnetospirillum gryphiswaldense MSR-1 v2
10 reactions and 11 genes.
The model file names no subsystems; reactions are grouped by the subsystem or pathway that their identifiers have in BiGG, VMH, KEGG or MetaCyc, so a group may be only a fragment of its pathway.

1. Nicotinamide amidohydrolase, EC 3.5.1.19, 3.5.1.4
   H2O + Nicotinamide → NH3 + Niacin  (cytosol)
   Genes: MGMSR_RS05500

2. Nicotinate D-ribonucleotide:diphosphate phosphoribosyltransferase, EC 2.4.2.11
   PPi + Nicotinate ribonucleotide ⇌ PRPP + Niacin  (cytosol)
   Genes: MGMSR_RS05510

3. Nicotinate-nucleotide:pyrophosphate phosphoribosyltransferase (carboxylating), EC 2.4.2.19
   H+ + PRPP + Quinolinate → CO2 + PPi + Nicotinate ribonucleotide  (cytosol)
   Genes: MGMSR_RS08725

4. ATP:nicotinamide-nucleotide adenylyltransferase, EC 2.7.7.1, 2.7.7.18
   ATP + Nicotinate ribonucleotide ⇌ PPi + Deamido-NAD  (cytosol)
   Genes: MGMSR_RS08570

5. Deamido-NAD+:L-glutamine amido-ligase (AMP-forming), EC 6.3.5.1
   H2O + ATP + L-Glutamine + Deamido-NAD → NAD + PPi + AMP + L-Glutamate + 2 H+  (cytosol)
   Genes: MGMSR_RS09865

6. deamido-NAD+:ammonia ligase (AMP-forming), EC 6.3.1.5, 6.3.5.1
   ATP + NH3 + Deamido-NAD → NAD + PPi + AMP + 2 H+  (cytosol)
   Genes: MGMSR_RS09865

7. NADPH:NAD+ oxidoreductase (B-specific), EC 1.6.1.1, 1.6.1.2, 1.6.1.3
   NAD + NADPH ⇌ NADH + NADP  (cytosol)
   Genes: (MGMSR_RS07500 and MGMSR_RS07495) or MGMSR_RS07490

8. ATP:NAD+ 2'-phosphotransferase, EC 2.7.1.23
   ATP + NAD ⇌ NADP + ADP + H+  (cytosol)
   Genes: MGMSR_RS16275

9. L-aspartate:oxygen oxidoreductase, EC 1.4.3.16
   O2 + L-Aspartate → H2O2 + H+ + Iminoaspartate  (cytosol)
   Genes: MGMSR_RS08730

10. glycerone phosphate:iminosuccinate alkyltransferase (cyclizing), EC 2.5.1.72
   Glycerone-phosphate + Iminoaspartate → 2 H2O + Phosphate + Quinolinate  (cytosol)
   Genes: MGMSR_RS08720

Genes: MGMSR_RS08720, MGMSR_RS09865, MGMSR_RS08725, MGMSR_RS05500, MGMSR_RS08570, MGMSR_RS07500, MGMSR_RS07495, MGMSR_RS07490, MGMSR_RS05510, MGMSR_RS16275, MGMSR_RS08730